Glutathione metabolism in Lacticaseibacillus casei
Subsystem of Lactobacillus casei strain P5 (Tjmoutinho/Lactobacillus), a genome-scale metabolic model of Lacticaseibacillus casei. It holds 5 reactions and 6 genes.
The model file names no subsystems; reactions are grouped by the subsystem or pathway that their identifiers have in BiGG, VMH, KEGG or MetaCyc, so a group may be only a fragment of its pathway.

1. L-cysteinylglycine dipeptidase, EC 3.4.11.1, 3.4.11.2, 3.4.11.23
   H2O + Cys-Gly <=> Glycine + L-Cysteine  (cytosol)
   Genes: 1582__SBML_DOTgSBML_DOT__peg_._33 or (1582__SBML_DOTgSBML_DOT__peg_._2285 or 1582__SBML_DOTgSBML_DOT__peg_._3170)

2. L-Glutamate:L-cysteine gamma-ligase (ADP-forming), EC 6.3.2.2
   ATP + L-Glutamate + L-Cysteine => ADP + Phosphate + H+ + gamma-Glutamylcysteine  (cytosol)
   Genes: 1582__SBML_DOTgSBML_DOT__peg_._141

3. glutathione gamma-glutamylaminopeptidase, EC 2.3.2.2, 3.4.19.13
   L-Glutamate + Cys-Gly => H2O + GSH  (cytosol)

4. Glutathione:hydrogen-peroxide oxidoreductase, EC 1.11.1.9
   H2O2 + 2 GSH => 2 H2O + Oxidized glutathione  (cytosol)
   Genes: 1582__SBML_DOTgSBML_DOT__peg_._558 or 1582__SBML_DOTgSBML_DOT__peg_._558

5. Thiosulfate:thiol sulfurtransferase, EC 2.8.1.3
   2 GSH + H2S2O3 <=> H+ + Sulfite + Oxidized glutathione + H2S  (cytosol)
   Genes: 1582__SBML_DOTgSBML_DOT__peg_._232